# Phospholipid Biosynthesis CL(14:1(9Z)/16:1(11Z)/18:1(11Z)/24:1(9Z)) (PW760413)

Organism: Escherichia coli
Category: Metabolic

## Description
Phospholipids are membrane components in E. coli. The major phospholipids of E. coli are phosphatidylethanolamine, phosphatidylglycerol and cardiolipin. All phospholipids contain sn-glycerol-3-phosphate esterified with fatty acids at the sn-1 and sn-2 positions. The reaction starts from a glycerone phosphate (dihydroxyacetone phosphate) produced in glycolysis. The glycerone phosphate is transformed to a sn-glycerol 3-phosphate (glycerol 3 phosphate) by NADPH driven glycerol-3-phosphate dehydrogenase. Sn-glycerol 3-phosphate is transformed to a 1-acyl-sn-glycerol 3-phosphate(1-oleyl-2-lyso-phosphatidate , 1-palmitoylglycerol 3-phosphate , 1-stearoyl-sn-glycerol 3-phosphate). This can be achieve by a sn-glycerol-3-phosphate 1-0-acyltransferase that interacts either with a long-chain acyl-CoA or with an acyl-[acp]. The 1-acyl-sn-glycerol 3-phosphate is transformed into a 1,2-diacyl-sn-glycerol 3-phosphate through a 1-acylglycerol-3-phosphate O-acyltransferase. This compound is then converted into a CPD-diacylglycerol through a CTP (phosphatidate cytididyltransferase. CPD-diacylglycerol can be transformed either to a L-1-phosphatidylserine or a L-1-phosphatidylglycerol-phosphate through a phosphatidylserine synthase or a phosphatidylglycerophosphate synthase respectively. The L-1-phosphatidylserine transforms into L-1-phosphatidylethanolamine through a phosphatidylserine decarboxylase, o the other hand L-1-phosphatidylglycerol-phosphate gets transformed into a L-1-phosphatidyl-glycerol through a phosphatidylglycerophosphatase. These 2 products combines produce a cardiolipin and a ethanolamine. The L-1 phosphatidyl-glycerol can also interact with cardiolipin synthase resulting in a glycerol and a cardiolipin.

## References
PMID 26443744